A KEGG organism pathway
Organism: Faecalibacterium prausnitzii L2-6 (Prokaryotes > Bacteria > Clostridia > Faecalibacterium)
Genes are placed on KEGG's reference pathway by orthology. The organism may not use every step.

Reactions
  UDP-N-acetyl-alpha-D-glucosamine => UDP-N-acetyl-3-(1-carboxyvinyl)-D-glucosamine. Phosphoenolpyruvate + UDP-N-acetyl-alpha-D-glucosamine <=> UDP-N-acetyl-3-(1-carboxyvinyl)-D-glucosamine + Orthophosphate (R00660, EC 2.5.1.7). Catalysed by UDP-N-acetylglucosamine 1-carboxyvinyltransferase: FP2_01840.
  UDP-N-acetyl-3-(1-carboxyvinyl)-D-glucosamine => UDP-N-acetylmuramate. UDP-N-acetylmuramate + NAD+ <=> UDP-N-acetyl-3-(1-carboxyvinyl)-D-glucosamine + NADH + H+ (R03191, EC 1.3.1.98). Catalysed by UDP-N-acetylmuramate dehydrogenase: FP2_07560.
  UDP-N-acetylmuramate => UDP-N-acetylmuramoyl-L-alanine. ATP + UDP-N-acetylmuramate + L-Alanine <=> ADP + Orthophosphate + UDP-N-acetylmuramoyl-L-alanine (R03193, EC 6.3.2.8). Catalysed by UDP-N-acetylmuramate--alanine ligase: FP2_23390.
  UDP-N-acetylmuramoyl-L-alanine => UDP-N-acetylmuramoyl-L-alanyl-D-glutamate. ATP + UDP-N-acetylmuramoyl-L-alanine + D-Glutamate <=> ADP + Orthophosphate + UDP-N-acetylmuramoyl-L-alanyl-D-glutamate (R02783, EC 6.3.2.9). Catalysed by UDP-N-acetylmuramoylalanine--D-glutamate ligase: FP2_20780.
  UDP-N-acetylmuramoyl-L-alanyl-gamma-D-glutamyl-L-lysine + D-Alanyl-D-alanine => UDPMurNAc(oyl-L-Ala-D-gamma-Glu-L-Lys-D-Ala-D-Ala). ATP + UDP-N-acetylmuramoyl-L-alanyl-gamma-D-glutamyl-L-lysine + D-Alanyl-D-alanine <=> ADP + Orthophosphate + UDPMurNAc(oyl-L-Ala-D-gamma-Glu-L-Lys-D-Ala-D-Ala) (R04573, EC 6.3.2.10). Catalysed by UDP-N-acetylmuramoyl-tripeptide--D-alanyl-D-alanine ligase: FP2_25160.
  UDPMurNAc(oyl-L-Ala-D-gamma-Glu-L-Lys-D-Ala-D-Ala) + di-trans,poly-cis-Undecaprenyl phosphate => MurAc(oyl-L-Ala-D-gamma-Glu-L-Lys-D-Ala-D-Ala)-diphospho-undecaprenol. UDPMurNAc(oyl-L-Ala-D-gamma-Glu-L-Lys-D-Ala-D-Ala) + di-trans,poly-cis-Undecaprenyl phosphate <=> UMP + MurAc(oyl-L-Ala-D-gamma-Glu-L-Lys-D-Ala-D-Ala)-diphospho-undecaprenol (R05629, EC 2.7.8.13). Catalysed by phospho-N-acetylmuramoyl-pentapeptide-transferase: FP2_09640, FP2_25170.
  MurAc(oyl-L-Ala-D-gamma-Glu-L-Lys-D-Ala-D-Ala)-diphospho-undecaprenol => Undecaprenyl-diphospho-N-acetylmuramoyl-(N-acetylglucosamine)-L-alanyl-gamma-D-glutamyl-L-lysyl-D-alanyl-D-alanine. MurAc(oyl-L-Ala-D-gamma-Glu-L-Lys-D-Ala-D-Ala)-diphospho-undecaprenol + UDP-N-acetyl-alpha-D-glucosamine <=> Undecaprenyl-diphospho-N-acetylmuramoyl-(N-acetylglucosamine)-L-alanyl-gamma-D-glutamyl-L-lysyl-D-alanyl-D-alanine + UDP (R05662, EC 2.4.1.227). Catalysed by UDP-N-acetylglucosamine--N-acetylmuramyl-(pentapeptide) pyrophosphoryl-undecaprenol N-acetylglucosamine transferase: FP2_25190.
  UDP-N-acetylmuramoyl-L-alanyl-D-glutamate => UDP-N-acetylmuramoyl-L-alanyl-gamma-D-glutamyl-meso-2,6-diaminopimelate. ATP + UDP-N-acetylmuramoyl-L-alanyl-D-glutamate + meso-2,6-Diaminoheptanedioate <=> ADP + Orthophosphate + UDP-N-acetylmuramoyl-L-alanyl-gamma-D-glutamyl-meso-2,6-diaminopimelate (R02788, EC 6.3.2.13). Catalysed by UDP-N-acetylmuramoyl-L-alanyl-D-glutamate--2,6-diaminopimelate ligase: FP2_25210.
  UDP-N-acetylmuramoyl-L-alanyl-gamma-D-glutamyl-meso-2,6-diaminopimelate + D-Alanyl-D-alanine => UDP-N-acetylmuramoyl-L-alanyl-D-glutamyl-6-carboxy-L-lysyl-D-alanyl-D-alanine. ATP + UDP-N-acetylmuramoyl-L-alanyl-gamma-D-glutamyl-meso-2,6-diaminopimelate + D-Alanyl-D-alanine <=> ADP + Orthophosphate + UDP-N-acetylmuramoyl-L-alanyl-D-glutamyl-6-carboxy-L-lysyl-D-alanyl-D-alanine (R04617, EC 6.3.2.10). Catalysed by UDP-N-acetylmuramoyl-tripeptide--D-alanyl-D-alanine ligase: FP2_25160.
  UDP-N-acetylmuramoyl-L-alanyl-D-glutamyl-6-carboxy-L-lysyl-D-alanyl-D-alanine + di-trans,poly-cis-Undecaprenyl phosphate => Undecaprenyl-diphospho-N-acetylmuramoyl-L-alanyl-D-glutamyl-meso-2,6-diaminopimeloyl-D-alanyl-D-alanine. UDP-N-acetylmuramoyl-L-alanyl-D-glutamyl-6-carboxy-L-lysyl-D-alanyl-D-alanine + di-trans,poly-cis-Undecaprenyl phosphate <=> UMP + Undecaprenyl-diphospho-N-acetylmuramoyl-L-alanyl-D-glutamyl-meso-2,6-diaminopimeloyl-D-alanyl-D-alanine (R05630, EC 2.7.8.13). Catalysed by phospho-N-acetylmuramoyl-pentapeptide-transferase: FP2_09640, FP2_25170.
  Undecaprenyl-diphospho-N-acetylmuramoyl-L-alanyl-D-glutamyl-meso-2,6-diaminopimeloyl-D-alanyl-D-alanine => Undecaprenyl-diphospho-N-acetylmuramoyl-(N-acetylglucosamine)-L-alanyl-D-glutamyl-meso-2,6-diaminopimeloyl-D-alanyl-D-alanine. Undecaprenyl-diphospho-N-acetylmuramoyl-L-alanyl-D-glutamyl-meso-2,6-diaminopimeloyl-D-alanyl-D-alanine + UDP-N-acetyl-alpha-D-glucosamine <=> Undecaprenyl-diphospho-N-acetylmuramoyl-(N-acetylglucosamine)-L-alanyl-D-glutamyl-meso-2,6-diaminopimeloyl-D-alanyl-D-alanine + UDP (R05032, EC 2.4.1.227). Catalysed by UDP-N-acetylglucosamine--N-acetylmuramyl-(pentapeptide) pyrophosphoryl-undecaprenol N-acetylglucosamine transferase: FP2_25190.
  UDP-N-acetyl-3-(1-carboxyvinyl)-D-glucosamine => UDP-N-acetylmuramate. UDP-N-acetylmuramate + NADP+ <=> UDP-N-acetyl-3-(1-carboxyvinyl)-D-glucosamine + NADPH + H+ (R03192, EC 1.3.1.98). Catalysed by UDP-N-acetylmuramate dehydrogenase: FP2_07560.
  D-Alanine <=> D-Alanyl-D-alanine. ATP + 2 D-Alanine <=> ADP + Orthophosphate + D-Alanyl-D-alanine (R01150, EC 6.3.2.4). Catalysed by D-alanine-D-alanine ligase: FP2_02400.
  trans,trans-Farnesyl diphosphate => di-trans,poly-cis-Undecaprenyl diphosphate. trans,trans-Farnesyl diphosphate + 8 Isopentenyl diphosphate <=> di-trans,poly-cis-Undecaprenyl diphosphate + 8 Diphosphate (R06447, EC 2.5.1.31). Catalysed by undecaprenyl diphosphate synthase: FP2_05520.
  di-trans,poly-cis-Undecaprenyl diphosphate => di-trans,poly-cis-Undecaprenyl phosphate. di-trans,poly-cis-Undecaprenyl diphosphate + H2O <=> di-trans,poly-cis-Undecaprenyl phosphate + Orthophosphate (R05627, EC 3.6.1.27). Catalysed by undecaprenyl-diphosphatase: FP2_20330.

Other genes on the map
  FP2_01830: cell division protein FtsW [K03588; EC 2.4.99.28]
  FP2_25180: Bacterial cell division membrane protein [K03588; EC 2.4.99.28]
  FP2_25780: Bacterial cell division membrane protein [K05837; EC 2.4.99.28]
  FP2_15980: Cell division protein FtsI/penicillin-binding protein 2 [K05515; EC 3.4.16.4]
  FP2_01820: Cell division protein FtsI/penicillin-binding protein 2 [K08384]
  FP2_02610: D-alanyl-D-alanine carboxypeptidase [K07258; EC 3.4.16.4]
  FP2_19950: D-alanyl-D-alanine carboxypeptidase [K07258; EC 3.4.16.4]
  FP2_19960: D-alanyl-D-alanine carboxypeptidase [K07258; EC 3.4.16.4]
  FP2_23180: D-alanyl-D-alanine carboxypeptidase [K07258; EC 3.4.16.4]
  FP2_30130: D-alanyl-D-alanine carboxypeptidase [K07258; EC 3.4.16.4]
  FP2_12250: D-alanyl-D-alanine carboxypeptidase [K07260; EC 3.4.17.14]

The pathway described above: Peptidoglycan biosynthesis - Faecalibacterium prausnitzii L2-6
KEGG pathway fpr00550
Class: Metabolism > Glycan biosynthesis and metabolism
